Pathway: Biosynthesis of amino acids - Pigmentiphaga sp. H8
KEGG pathway pig01230
Organism: Pigmentiphaga sp. H8 (Prokaryotes > Bacteria > Betaproteobacteria > Pigmentiphaga)
Derived from the reference map by orthology, which does not show that the pathway is active here.
Class: Pathway map

This map presents a modular architecture of the biosynthesis pathways of twenty amino acids, which may be viewed as consisting of the core part and its extensions. The core part is the KEGG module for conversion of three-carbon compounds from glyceraldehyde-3P to pyruvate, together with the pathways around serine and glycine. This KEGG module is the most conserved one in the KEGG MODULE database and is found in almost all the completely sequenced genomes. The extensions are the pathways containing the reaction modules RM001, RM033, RM032, and RM002 for biosynthesis of branched-chain amino acids (left) and basic amino acids (bottom), and the pathways for biosynthesis of histidine and aromatic amino acids (top right). It is interesting to note that the so-called essential amino acids that cannot be synthesized in human and other organisms generally appear in these extensions. Furthermore, the bottom extension of basic amino acids appears to be most divergent containing multiple pathways for lysine biosynthesis and multiple gene sets for arginine biosynthesis.

Valine/isoleucine biosynthesis, pyruvate => valine / 2-oxobutanoate => isoleucine (module M00019, complete in this genome):
(1) Pyruvate => (S)-2-Acetolactate. (S)-2-Acetolactate + CO2 <=> 2 Pyruvate (R00226, EC 2.2.1.6). Catalysed by acetolactate synthase I/II/III large subunit: EGT29_01830, EGT29_02060, EGT29_02155, EGT29_02370, EGT29_03280, EGT29_05175, EGT29_06195, EGT29_10180, EGT29_13735, EGT29_15735, EGT29_16765, EGT29_16775, EGT29_17220, EGT29_19435, EGT29_23165, EGT29_23765, EGT29_23835, EGT29_24115, EGT29_25040, EGT29_26350; acetolactate synthase I/III small subunit: ilvN (EGT29_17215).
(2) (S)-2-Acetolactate <=> 3-Hydroxy-3-methyl-2-oxobutanoic acid (R05071, EC 1.1.1.86). Catalysed by ketol-acid reductoisomerase: ilvC (EGT29_17210).
(3) 3-Hydroxy-3-methyl-2-oxobutanoic acid => (R)-2,3-Dihydroxy-3-methylbutanoate. (R)-2,3-Dihydroxy-3-methylbutanoate + NADP+ <=> 3-Hydroxy-3-methyl-2-oxobutanoic acid + NADPH + H+ (R04440, EC 1.1.1.86). Catalysed by ketol-acid reductoisomerase: ilvC.
* Alternative to steps 2-3: (S)-2-Acetolactate => (R)-2,3-Dihydroxy-3-methylbutanoate. (R)-2,3-Dihydroxy-3-methylbutanoate + NADP+ <=> (S)-2-Acetolactate + NADPH + H+ (R04439, EC 1.1.1.86). Catalysed by ketol-acid reductoisomerase: ilvC.
(4) (R)-2,3-Dihydroxy-3-methylbutanoate => 3-Methyl-2-oxobutanoic acid. (R)-2,3-Dihydroxy-3-methylbutanoate <=> 3-Methyl-2-oxobutanoic acid + H2O (R04441, EC 4.2.1.9). Catalysed by dihydroxy-acid dehydratase: EGT29_11685, EGT29_13915, ilvD (EGT29_24450).
(5) 3-Methyl-2-oxobutanoic acid <=> L-Valine. L-Valine + 2-Oxoglutarate <=> 3-Methyl-2-oxobutanoic acid + L-Glutamate (R01214, EC 2.6.1.42). Catalysed by branched-chain amino acid aminotransferase: EGT29_06220, EGT29_28150.
(6) New starting compound: 2-Oxobutanoate => (S)-2-Aceto-2-hydroxybutanoate. Pyruvate + 2-Oxobutanoate <=> (S)-2-Aceto-2-hydroxybutanoate + CO2 (R08648, EC 2.2.1.6). Catalysed by acetolactate synthase I/II/III large subunit: EGT29_01830, EGT29_02060, EGT29_02155, EGT29_02370, EGT29_03280, EGT29_05175, EGT29_06195, EGT29_10180, EGT29_13735, EGT29_15735, EGT29_16765, EGT29_16775, EGT29_17220, EGT29_19435, EGT29_23165, EGT29_23765, EGT29_23835, EGT29_24115, EGT29_25040, EGT29_26350; acetolactate synthase I/III small subunit: ilvN.
(7) (S)-2-Aceto-2-hydroxybutanoate <=> (R)-3-Hydroxy-3-methyl-2-oxopentanoate (R05069, EC 1.1.1.86). Catalysed by ketol-acid reductoisomerase: ilvC.
(8) (R)-3-Hydroxy-3-methyl-2-oxopentanoate => (R)-2,3-Dihydroxy-3-methylpentanoate. (R)-2,3-Dihydroxy-3-methylpentanoate + NADP+ <=> (R)-3-Hydroxy-3-methyl-2-oxopentanoate + NADPH + H+ (R05068, EC 1.1.1.86). Catalysed by ketol-acid reductoisomerase: ilvC.
(9) (R)-2,3-Dihydroxy-3-methylpentanoate => (S)-3-Methyl-2-oxopentanoic acid. (R)-2,3-Dihydroxy-3-methylpentanoate <=> (S)-3-Methyl-2-oxopentanoic acid + H2O (R05070, EC 4.2.1.9). Catalysed by dihydroxy-acid dehydratase: EGT29_11685, EGT29_13915, ilvD.
(10) (S)-3-Methyl-2-oxopentanoic acid <=> L-Isoleucine. L-Isoleucine + 2-Oxoglutarate <=> (S)-3-Methyl-2-oxopentanoic acid + L-Glutamate (R02199, EC 2.6.1.42). Catalysed by branched-chain amino acid aminotransferase: EGT29_06220, EGT29_28150.

Lysine biosynthesis, succinyl-DAP pathway, aspartate => lysine (module M00016, complete in this genome):
(1) L-Aspartate => 4-Phospho-L-aspartate. ATP + L-Aspartate <=> ADP + 4-Phospho-L-aspartate (R00480, EC 2.7.2.4). Catalysed by aspartate kinase: EGT29_09760.
(2) 4-Phospho-L-aspartate => L-Aspartate 4-semialdehyde. L-Aspartate 4-semialdehyde + Orthophosphate + NADP+ <=> 4-Phospho-L-aspartate + NADPH + H+ (R02291, EC 1.2.1.11). Catalysed by aspartate-semialdehyde dehydrogenase: asd (EGT29_16030).
(3) L-Aspartate 4-semialdehyde => (2S,4S)-4-Hydroxy-2,3,4,5-tetrahydrodipicolinate. L-Aspartate 4-semialdehyde + Pyruvate <=> (2S,4S)-4-Hydroxy-2,3,4,5-tetrahydrodipicolinate + H2O (R10147, EC 4.3.3.7). Catalysed by 4-hydroxy-tetrahydrodipicolinate synthase: EGT29_06070, EGT29_06540, EGT29_09305, EGT29_11310, dapA (EGT29_16260), EGT29_20075, EGT29_25075, EGT29_25585.
(4) (2S,4S)-4-Hydroxy-2,3,4,5-tetrahydrodipicolinate => 2,3,4,5-Tetrahydrodipicolinate. 2,3,4,5-Tetrahydrodipicolinate + NAD+ + H2O <=> (2S,4S)-4-Hydroxy-2,3,4,5-tetrahydrodipicolinate + NADH + H+ (R04198, EC 1.17.1.8). Catalysed by 4-hydroxy-tetrahydrodipicolinate reductase: EGT29_17670. Alternatively: 2,3,4,5-Tetrahydrodipicolinate + NADP+ + H2O <=> (2S,4S)-4-Hydroxy-2,3,4,5-tetrahydrodipicolinate + NADPH + H+ (R04199, EC 1.17.1.8). Catalysed by 4-hydroxy-tetrahydrodipicolinate reductase: EGT29_17670.
(5) 2,3,4,5-Tetrahydrodipicolinate => N-Succinyl-2-L-amino-6-oxoheptanedioate. Succinyl-CoA + 2,3,4,5-Tetrahydrodipicolinate + H2O <=> CoA + N-Succinyl-2-L-amino-6-oxoheptanedioate (R04365, EC 2.3.1.117). Catalysed by 2,3,4,5-tetrahydropyridine-2,6-dicarboxylate N-succinyltransferase: dapD (EGT29_15555).
(6) N-Succinyl-2-L-amino-6-oxoheptanedioate => N-Succinyl-LL-2,6-diaminoheptanedioate. N-Succinyl-LL-2,6-diaminoheptanedioate + 2-Oxoglutarate <=> N-Succinyl-2-L-amino-6-oxoheptanedioate + L-Glutamate (R04475, EC 2.6.1.17). Catalysed by acetylornithine/N-succinyldiaminopimelate aminotransferase: EGT29_07215; N-succinyldiaminopimelate aminotransferase: EGT29_15550.
(7) N-Succinyl-LL-2,6-diaminoheptanedioate => LL-2,6-Diaminoheptanedioate. N-Succinyl-LL-2,6-diaminoheptanedioate + H2O <=> Succinate + LL-2,6-Diaminoheptanedioate (R02734, EC 3.5.1.18). Catalysed by succinyl-diaminopimelate desuccinylase: EGT29_15560.
(8) LL-2,6-Diaminoheptanedioate <=> meso-2,6-Diaminoheptanedioate (R02735, EC 5.1.1.7). Catalysed by diaminopimelate epimerase: EGT29_25250.
(9) meso-2,6-Diaminoheptanedioate => L-Lysine. meso-2,6-Diaminoheptanedioate <=> L-Lysine + CO2 (R00451, EC 4.1.1.20). Catalysed by diaminopimelate decarboxylase: lysA (EGT29_03490).

Histidine biosynthesis, PRPP => histidine (module M00026, complete in this genome):
(1) 5-Phospho-alpha-D-ribose 1-diphosphate => 1-(5-Phospho-D-ribosyl)-ATP. 1-(5-Phospho-D-ribosyl)-ATP + Diphosphate <=> ATP + 5-Phospho-alpha-D-ribose 1-diphosphate (R01071, EC 2.4.2.17). Catalysed by ATP phosphoribosyltransferase: EGT29_24865; ATP phosphoribosyltransferase regulatory subunit: EGT29_13460.
(2) 1-(5-Phospho-D-ribosyl)-ATP => Phosphoribosyl-AMP. 1-(5-Phospho-D-ribosyl)-ATP + H2O <=> Phosphoribosyl-AMP + Diphosphate (R04035, EC 3.6.1.31). Catalysed by phosphoribosyl-ATP pyrophosphohydrolase: EGT29_24830.
(3) Phosphoribosyl-AMP => 5-(5-Phospho-D-ribosylaminoformimino)-1-(5-phosphoribosyl)-imidazole-4-carboxamide. Phosphoribosyl-AMP + H2O <=> 5-(5-Phospho-D-ribosylaminoformimino)-1-(5-phosphoribosyl)-imidazole-4-carboxamide (R04037, EC 3.5.4.19). Catalysed by phosphoribosyl-AMP cyclohydrolase: hisI (EGT29_24835).
(4) 5-(5-Phospho-D-ribosylaminoformimino)-1-(5-phosphoribosyl)-imidazole-4-carboxamide <=> N-(5'-Phospho-D-1'-ribulosylformimino)-5-amino-1-(5''-phospho-D-ribosyl)-4-imidazolecarboxamide (R04640, EC 5.3.1.16). Catalysed by phosphoribosylformimino-5-aminoimidazole carboxamide ribotide isomerase: hisA (EGT29_24845).
(5) N-(5'-Phospho-D-1'-ribulosylformimino)-5-amino-1-(5''-phospho-D-ribosyl)-4-imidazolecarboxamide => D-erythro-1-(Imidazol-4-yl)glycerol 3-phosphate. N-(5'-Phospho-D-1'-ribulosylformimino)-5-amino-1-(5''-phospho-D-ribosyl)-4-imidazolecarboxamide + L-Glutamine <=> D-erythro-1-(Imidazol-4-yl)glycerol 3-phosphate + 1-(5'-Phosphoribosyl)-5-amino-4-imidazolecarboxamide + L-Glutamate (R04558, EC 4.3.2.10). Catalysed by imidazole glycerol-phosphate synthase subunit HisF: hisF (EGT29_24840); imidazole glycerol-phosphate synthase subunit HisH: hisH (EGT29_24850).
(6) D-erythro-1-(Imidazol-4-yl)glycerol 3-phosphate => 3-(Imidazol-4-yl)-2-oxopropyl phosphate. D-erythro-1-(Imidazol-4-yl)glycerol 3-phosphate <=> 3-(Imidazol-4-yl)-2-oxopropyl phosphate + H2O (R03457, EC 4.2.1.19). Catalysed by imidazoleglycerol-phosphate dehydratase: hisB (EGT29_24855).
(7) 3-(Imidazol-4-yl)-2-oxopropyl phosphate => L-Histidinol phosphate. L-Histidinol phosphate + 2-Oxoglutarate <=> 3-(Imidazol-4-yl)-2-oxopropyl phosphate + L-Glutamate (R03243, EC 2.6.1.9). Catalysed by histidinol-phosphate aminotransferase: EGT29_19810.
(8) L-Histidinol phosphate => L-Histidinol. L-Histidinol phosphate + H2O <=> L-Histidinol + Orthophosphate (R03013, EC 3.1.3.15). Catalysed by histidinol-phosphatase: EGT29_19825.
(9) L-Histidinol => L-Histidinal. L-Histidinol + NAD+ <=> L-Histidinal + NADH + H+ (R03012, EC 1.1.1.23). Catalysed by histidinol dehydrogenase: hisD (EGT29_24860).
(10) L-Histidinal => L-Histidine. L-Histidinal + H2O + NAD+ <=> L-Histidine + NADH + H+ (R01163, EC 1.1.1.23). Catalysed by histidinol dehydrogenase: hisD.

Shikimate pathway, phosphoenolpyruvate + erythrose-4P => chorismate (module M00022, complete in this genome):
(1) Phosphoenolpyruvate + D-Erythrose 4-phosphate => 2-Dehydro-3-deoxy-D-arabino-heptonate 7-phosphate. Phosphoenolpyruvate + D-Erythrose 4-phosphate + H2O <=> 2-Dehydro-3-deoxy-D-arabino-heptonate 7-phosphate + Orthophosphate (R01826, EC 2.5.1.54). Catalysed by 3-deoxy-7-phosphoheptulonate synthase: EGT29_06375.
(2) 2-Dehydro-3-deoxy-D-arabino-heptonate 7-phosphate => 3-Dehydroquinate. 2-Dehydro-3-deoxy-D-arabino-heptonate 7-phosphate <=> 3-Dehydroquinate + Orthophosphate (R03083, EC 4.2.3.4). Catalysed by 3-dehydroquinate synthase: EGT29_03515.
(3) 3-Dehydroquinate => 3-Dehydroshikimate. 3-Dehydroquinate <=> 3-Dehydroshikimate + H2O (R03084, EC 4.2.1.10). Catalysed by 3-dehydroquinate dehydratase II: aroQ (EGT29_23020).
(4) 3-Dehydroshikimate => Shikimate. Shikimate + NADP+ <=> 3-Dehydroshikimate + NADPH + H+ (R02413, EC 1.1.1.25). Catalysed by shikimate dehydrogenase: EGT29_23090.
(5) Shikimate => Shikimate 3-phosphate. ATP + Shikimate <=> ADP + Shikimate 3-phosphate (R02412, EC 2.7.1.71). Catalysed by shikimate kinase: EGT29_03510.
(6) Shikimate 3-phosphate => 5-O-(1-Carboxyvinyl)-3-phosphoshikimate. Phosphoenolpyruvate + Shikimate 3-phosphate <=> Orthophosphate + 5-O-(1-Carboxyvinyl)-3-phosphoshikimate (R03460, EC 2.5.1.19). Catalysed by 3-phosphoshikimate 1-carboxyvinyltransferase: aroA (EGT29_08745).
(7) 5-O-(1-Carboxyvinyl)-3-phosphoshikimate => Chorismate. 5-O-(1-Carboxyvinyl)-3-phosphoshikimate <=> Chorismate + Orthophosphate (R01714, EC 4.2.3.5). Catalysed by chorismate synthase: EGT29_16055.

Tryptophan biosynthesis, chorismate => tryptophan (module M00023, complete in this genome):
(1) Chorismate => Anthranilate. Chorismate + Ammonia <=> Anthranilate + Pyruvate + H2O (R00985, EC 4.1.3.27). Catalysed by anthranilate synthase component I: EGT29_23605; anthranilate synthase component II: EGT29_23535. Alternatively: Chorismate + L-Glutamine <=> Anthranilate + Pyruvate + L-Glutamate (R00986, EC 4.1.3.27). Catalysed by anthranilate synthase component I: EGT29_23605; anthranilate synthase component II: EGT29_23535.
(2) Anthranilate => N-(5-Phospho-D-ribosyl)anthranilate. N-(5-Phospho-D-ribosyl)anthranilate + Diphosphate <=> Anthranilate + 5-Phospho-alpha-D-ribose 1-diphosphate (R01073, EC 2.4.2.18). Catalysed by anthranilate phosphoribosyltransferase: trpD (EGT29_23530).
(3) N-(5-Phospho-D-ribosyl)anthranilate <=> 1-(2-Carboxyphenylamino)-1-deoxy-D-ribulose 5-phosphate (R03509, EC 5.3.1.24). Catalysed by phosphoribosylanthranilate isomerase: EGT29_16010.
(4) 1-(2-Carboxyphenylamino)-1-deoxy-D-ribulose 5-phosphate => Indoleglycerol phosphate. 1-(2-Carboxyphenylamino)-1-deoxy-D-ribulose 5-phosphate <=> Indoleglycerol phosphate + CO2 + H2O (R03508, EC 4.1.1.48). Catalysed by indole-3-glycerol phosphate synthase: trpC (EGT29_23525).
(5) Indoleglycerol phosphate => L-Tryptophan. L-Serine + Indoleglycerol phosphate <=> L-Tryptophan + D-Glyceraldehyde 3-phosphate + H2O (R02722, EC 4.2.1.20). Catalysed by tryptophan synthase alpha chain: EGT29_16000; tryptophan synthase beta chain: trpB (EGT29_16005).

Glycolysis, core module involving three-carbon compounds (module M00002, complete in this genome):
(1) Glycerone phosphate <=> D-Glyceraldehyde 3-phosphate. D-Glyceraldehyde 3-phosphate <=> Glycerone phosphate (R01015, EC 5.3.1.1). Catalysed by triosephosphate isomerase (TIM): EGT29_10820.
(2) D-Glyceraldehyde 3-phosphate <=> 3-Phospho-D-glyceroyl phosphate. D-Glyceraldehyde 3-phosphate + Orthophosphate + NAD+ <=> 3-Phospho-D-glyceroyl phosphate + NADH + H+ (R01061, EC 1.2.1.12). Catalysed by glyceraldehyde 3-phosphate dehydrogenase (phosphorylating): gap (EGT29_21840).
(3) 3-Phospho-D-glyceroyl phosphate <=> 3-Phospho-D-glycerate. ATP + 3-Phospho-D-glycerate <=> ADP + 3-Phospho-D-glyceroyl phosphate (R01512, EC 2.7.2.3). Catalysed by phosphoglycerate kinase: EGT29_21835.
(4) 3-Phospho-D-glycerate <=> 2-Phospho-D-glycerate. 2-Phospho-D-glycerate <=> 3-Phospho-D-glycerate (R01518, EC 5.4.2.11). Catalysed by 2,3-bisphosphoglycerate-dependent phosphoglycerate mutase: EGT29_25145; 2,3-bisphosphoglycerate-dependent phosphoglycerate mutase: EGT29_22590.
(5) 2-Phospho-D-glycerate <=> Phosphoenolpyruvate. 2-Phospho-D-glycerate <=> Phosphoenolpyruvate + H2O (R00658, EC 4.2.1.11). Catalysed by enolase 1/2/3: EGT29_11185.
(6) Phosphoenolpyruvate => Pyruvate. ATP + Pyruvate <=> ADP + Phosphoenolpyruvate (R00200, EC 2.7.1.40). Catalysed by pyruvate kinase: pyk (EGT29_21830).

Threonine biosynthesis, aspartate => homoserine => threonine (module M00018, complete in this genome):
(1) L-Aspartate => 4-Phospho-L-aspartate. Reaction R00480 (EGT29_09760), as in step 1 of module M00016.
(2) 4-Phospho-L-aspartate => L-Aspartate 4-semialdehyde. Reaction R02291 (asd), as in step 2 of module M00016.
(3) L-Aspartate 4-semialdehyde => L-Homoserine. L-Homoserine + NAD+ <=> L-Aspartate 4-semialdehyde + NADH + H+ (R01773, EC 1.1.1.3). Catalysed by homoserine dehydrogenase: EGT29_15395. Alternatively: L-Homoserine + NADP+ <=> L-Aspartate 4-semialdehyde + NADPH + H+ (R01775, EC 1.1.1.3). Catalysed by homoserine dehydrogenase: EGT29_15395.
(4) L-Homoserine => O-Phospho-L-homoserine. ATP + L-Homoserine <=> ADP + O-Phospho-L-homoserine (R01771, EC 2.7.1.39). Catalysed by homoserine kinase type II: EGT29_09270.
(5) O-Phospho-L-homoserine => L-Threonine. O-Phospho-L-homoserine + H2O <=> L-Threonine + Orthophosphate (R01466, EC 4.2.3.1). Catalysed by threonine synthase: EGT29_15390.

Ornithine biosynthesis, glutamate => ornithine (module M00028, complete in this genome):
(1) L-Glutamate => N-Acetyl-L-glutamate. Acetyl-CoA + L-Glutamate <=> CoA + N-Acetyl-L-glutamate (R00259, EC 2.3.1.1). Catalysed by glutamate N-acetyltransferase / amino-acid N-acetyltransferase: argJ (EGT29_04550); amino-acid N-acetyltransferase: EGT29_16525.
(2) N-Acetyl-L-glutamate => N-Acetyl-L-glutamate 5-phosphate. ATP + N-Acetyl-L-glutamate <=> ADP + N-Acetyl-L-glutamate 5-phosphate (R02649, EC 2.7.2.8). Catalysed by acetylglutamate kinase: argB (EGT29_25180).
(3) N-Acetyl-L-glutamate 5-phosphate => N-Acetyl-L-glutamate 5-semialdehyde. N-Acetyl-L-glutamate 5-semialdehyde + Orthophosphate + NADP+ <=> N-Acetyl-L-glutamate 5-phosphate + NADPH + H+ (R03443, EC 1.2.1.38). Catalysed by N-acetyl-gamma-glutamyl-phosphate reductase: EGT29_22685.
(4) N-Acetyl-L-glutamate 5-semialdehyde => N-Acetylornithine. N-Acetylornithine + 2-Oxoglutarate <=> N-Acetyl-L-glutamate 5-semialdehyde + L-Glutamate (R02283, EC 2.6.1.11). Catalysed by acetylornithine/N-succinyldiaminopimelate aminotransferase: EGT29_07215.
(5) N-Acetylornithine => L-Ornithine. N-Acetylornithine + L-Glutamate <=> L-Ornithine + N-Acetyl-L-glutamate (R02282, EC 2.3.1.35). Catalysed by glutamate N-acetyltransferase / amino-acid N-acetyltransferase: argJ.

Pentose phosphate pathway, non-oxidative phase, fructose-6P => ribose-5P (module M00007, complete in this genome):
(1) D-Fructose 6-phosphate + D-Glyceraldehyde 3-phosphate <=> D-Erythrose 4-phosphate + D-Xylulose 5-phosphate (R01067, EC 2.2.1.1). Catalysed by transketolase: tkt (EGT29_21845).
(2) D-Erythrose 4-phosphate + D-Fructose 6-phosphate <=> Sedoheptulose 7-phosphate + D-Glyceraldehyde 3-phosphate. Sedoheptulose 7-phosphate + D-Glyceraldehyde 3-phosphate <=> D-Erythrose 4-phosphate + D-Fructose 6-phosphate (R08575, EC 2.2.1.2). Catalysed by transaldolase: tal (EGT29_19015).
(3) Sedoheptulose 7-phosphate + D-Glyceraldehyde 3-phosphate <=> D-Ribose 5-phosphate + D-Xylulose 5-phosphate (R01641, EC 2.2.1.1). Catalysed by transketolase: tkt.
(4) D-Xylulose 5-phosphate <=> D-Ribulose 5-phosphate. D-Ribulose 5-phosphate <=> D-Xylulose 5-phosphate (R01529, EC 5.1.3.1). Catalysed by ribulose-phosphate 3-epimerase: EGT29_23615.
(5) D-Ribulose 5-phosphate <=> D-Ribose 5-phosphate. D-Ribose 5-phosphate <=> D-Ribulose 5-phosphate (R01056, EC 5.3.1.6). Catalysed by ribose 5-phosphate isomerase A: rpiA (EGT29_16715).

Serine biosynthesis, glycerate-3P => serine (module M00020, complete in this genome):
(1) 3-Phospho-D-glycerate <=> 3-Phosphonooxypyruvate. 3-Phospho-D-glycerate + NAD+ <=> 3-Phosphonooxypyruvate + NADH + H+ (R01513, EC 1.1.1.95). Catalysed by D-3-phosphoglycerate dehydrogenase / 2-oxoglutarate reductase: EGT29_03580, EGT29_14790, EGT29_19860, EGT29_27820.
(2) 3-Phosphonooxypyruvate <=> O-Phospho-L-serine. O-Phospho-L-serine + 2-Oxoglutarate <=> 3-Phosphonooxypyruvate + L-Glutamate (R04173, EC 2.6.1.52). Catalysed by phosphoserine aminotransferase: serC (EGT29_08730).
(3) O-Phospho-L-serine => L-Serine. O-Phospho-L-serine + H2O <=> L-Serine + Orthophosphate (R00582, EC 3.1.3.3). Catalysed by phosphoserine phosphatase: serB (EGT29_13110).

Phenylalanine biosynthesis, chorismate => phenylpyruvate => phenylalanine (module M00024, complete in this genome):
(1) Chorismate <=> Prephenate (R01715, EC 5.4.99.5). Catalysed by chorismate mutase / prephenate dehydratase: pheA (EGT29_08735).
(2) Prephenate => Phenylpyruvate. Prephenate <=> Phenylpyruvate + H2O + CO2 (R01373, EC 4.2.1.51). Catalysed by chorismate mutase / prephenate dehydratase: pheA.
(3) Phenylpyruvate => L-Phenylalanine. L-Phenylalanine + 2-Oxoglutarate <=> Phenylpyruvate + L-Glutamate (R00694, EC 2.6.1.57, 2.6.1.9). Catalysed by histidinol-phosphate aminotransferase: EGT29_19810; aromatic-amino-acid transaminase: EGT29_02395, EGT29_12670.

Tyrosine biosynthesis, chorismate => HPP => tyrosine (module M00025, complete in this genome):
(1) Chorismate => Prephenate. Reaction R01715 (pheA), as in step 1 of module M00024.
(2) Prephenate => 3-(4-Hydroxyphenyl)pyruvate. Prephenate + NAD+ <=> 3-(4-Hydroxyphenyl)pyruvate + CO2 + NADH + H+ (R01728, EC 1.3.1.12). Catalysed by prephenate dehydrogenase: EGT29_08740.
(3) 3-(4-Hydroxyphenyl)pyruvate => L-Tyrosine. L-Tyrosine + 2-Oxoglutarate <=> 3-(4-Hydroxyphenyl)pyruvate + L-Glutamate (R00734, EC 2.6.1.57, 2.6.1.9). Catalysed by histidinol-phosphate aminotransferase: EGT29_19810; aromatic-amino-acid transaminase: EGT29_02395, EGT29_12670.

Citrate cycle, first carbon oxidation, oxaloacetate => 2-oxoglutarate (module M00010, complete in this genome):
(1) Oxaloacetate + Acetyl-CoA => Citrate. Citrate + CoA <=> Acetyl-CoA + H2O + Oxaloacetate (R00351, EC 2.3.3.1, 2.3.3.5). Catalysed by citrate synthase: EGT29_00550, EGT29_04430, EGT29_08050, gltA (EGT29_12805), EGT29_13180, EGT29_16810; 2-methylcitrate synthase: EGT29_19655.
(2) Citrate => Isocitrate. Citrate <=> cis-Aconitate + H2O (R01325, EC 4.2.1.3). Catalysed by aconitate hydratase 2 / 2-methylisocitrate dehydratase: acnB (EGT29_23740); aconitate hydratase A / 2-methylisocitrate dehydratase: acnA (EGT29_03630), acnA (EGT29_15060). Then: Isocitrate <=> cis-Aconitate + H2O (R01900, EC 4.2.1.3). Catalysed by aconitate hydratase 2 / 2-methylisocitrate dehydratase: acnB; aconitate hydratase A / 2-methylisocitrate dehydratase: acnA. Alternatively: Citrate <=> Isocitrate (R01324, EC 4.2.1.3). Catalysed by aconitate hydratase 2 / 2-methylisocitrate dehydratase: acnB; aconitate hydratase A / 2-methylisocitrate dehydratase: acnA.
(3) Isocitrate => 2-Oxoglutarate. Isocitrate + NADP+ <=> Oxalosuccinate + NADPH + H+ (R01899, EC 1.1.1.42). Catalysed by isocitrate dehydrogenase: EGT29_00080, EGT29_17520, EGT29_25865. Then: Oxalosuccinate <=> 2-Oxoglutarate + CO2 (R00268, EC 1.1.1.42). Catalysed by isocitrate dehydrogenase: EGT29_00080, EGT29_17520, EGT29_25865. Alternatively: Isocitrate + NADP+ <=> 2-Oxoglutarate + CO2 + NADPH + H+ (R00267, EC 1.1.1.42). Catalysed by isocitrate dehydrogenase: EGT29_00080, EGT29_17520, EGT29_25865.

Proline biosynthesis, glutamate => proline (module M00015, complete in this genome):
(1) L-Glutamate => L-Glutamyl 5-phosphate. ATP + L-Glutamate <=> ADP + L-Glutamyl 5-phosphate (R00239, EC 2.7.2.11). Catalysed by glutamate 5-kinase: EGT29_22880.
(2) L-Glutamyl 5-phosphate => L-Glutamate 5-semialdehyde. L-Glutamate 5-semialdehyde + Orthophosphate + NADP+ <=> L-Glutamyl 5-phosphate + NADPH + H+ (R03313, EC 1.2.1.41). Catalysed by glutamate-5-semialdehyde dehydrogenase: EGT29_09230, EGT29_18755.
(3) L-Glutamate 5-semialdehyde => (S)-1-Pyrroline-5-carboxylate. L-Glutamate 5-semialdehyde <=> (S)-1-Pyrroline-5-carboxylate + H2O (R03314). Non-enzymatic.
(4) (S)-1-Pyrroline-5-carboxylate => L-Proline. L-Proline + NADP+ <=> (S)-1-Pyrroline-5-carboxylate + NADPH + H+ (R01251, EC 1.5.1.2). Catalysed by pyrroline-5-carboxylate reductase: EGT29_08580.

Arginine biosynthesis, ornithine => arginine (module M00844, complete in this genome):
(1) Carbamoyl phosphate + L-Ornithine => L-Citrulline. Carbamoyl phosphate + L-Ornithine <=> Orthophosphate + L-Citrulline (R01398, EC 2.1.3.3). Catalysed by ornithine carbamoyltransferase: argF (EGT29_18520).
(2) L-Citrulline + L-Aspartate => N-(L-Arginino)succinate. ATP + L-Citrulline + L-Aspartate <=> AMP + Diphosphate + N-(L-Arginino)succinate (R01954, EC 6.3.4.5). Catalysed by argininosuccinate synthase: EGT29_18525.
(3) N-(L-Arginino)succinate => L-Arginine + Fumarate. N-(L-Arginino)succinate <=> Fumarate + L-Arginine (R01086, EC 4.3.2.1). Catalysed by argininosuccinate lyase: argH (EGT29_07870), argH (EGT29_12555), argH (EGT29_23280), argH (EGT29_26595).

Methionine biosynthesis, aspartate => homoserine => methionine (module M00017, partly present):
(1) L-Aspartate => 4-Phospho-L-aspartate. Reaction R00480 (EGT29_09760), as in step 1 of module M00016.
(2) 4-Phospho-L-aspartate => L-Aspartate 4-semialdehyde. Reaction R02291 (asd), as in step 2 of module M00016.
(3) L-Aspartate 4-semialdehyde => L-Homoserine. Reaction R01773 (EGT29_15395), as in step 3 of module M00018. Alternatively: Reaction R01775 (EGT29_15395), as in step 3 of module M00018.
(4) L-Homoserine => O-Succinyl-L-homoserine. Succinyl-CoA + L-Homoserine <=> CoA + O-Succinyl-L-homoserine (R01777, EC 2.3.1.46). Catalysed by homoserine O-acetyltransferase/O-succinyltransferase: EGT29_26265.
(5) O-Succinyl-L-homoserine => L-Cystathionine. Reaction R03260. No gene is listed for this step.
(6) From the product of step 3: L-Homoserine => O-Phospho-L-homoserine. Reaction R01771 (EGT29_09270), as in step 4 of module M00018.
(7) O-Phospho-L-homoserine => L-Cystathionine. Reaction R13363. No gene is listed for this step.
(8) L-Cystathionine => L-Homocysteine. L-Cystathionine + H2O <=> L-Homocysteine + Ammonia + Pyruvate (R01286, EC 4.4.1.13). Catalysed by cysteine-S-conjugate beta-lyase: metC (EGT29_05790), metC (EGT29_20070).
(9) L-Homocysteine => L-Methionine. 5-Methyltetrahydrofolate + L-Homocysteine <=> Tetrahydrofolate + L-Methionine (R00946, EC 2.1.1.13). Catalysed by 5-methyltetrahydrofolate--homocysteine methyltransferase: EGT29_01085. Alternatively: 5-Methyltetrahydropteroyltri-L-glutamate + L-Homocysteine <=> Tetrahydropteroyltri-L-glutamate + L-Methionine (R04405, EC 2.1.1.14). Catalysed by 5-methyltetrahydropteroyltriglutamate--homocysteine methyltransferase: EGT29_18860, EGT29_20215, EGT29_25065.

Isoleucine biosynthesis, pyruvate => 2-oxobutanoate (module M00535, partly present):
(1) Pyruvate => (R)-2-Methylmalate. Reaction R07399. No gene is listed for this step.
(2) (R)-2-Methylmalate => 2-Methylmaleate. (R)-2-Methylmalate <=> 2-Methylmaleate + H2O (R03896, EC 4.2.1.35). Catalysed by 3-isopropylmalate/(R)-2-methylmalate dehydratase large subunit: EGT29_00585, leuC (EGT29_01595), EGT29_01955, EGT29_05545, leuC (EGT29_16045), EGT29_16625, leuC (EGT29_21420), EGT29_25765, leuC (EGT29_27890), EGT29_27940; 3-isopropylmalate/(R)-2-methylmalate dehydratase small subunit: EGT29_00590, leuD (EGT29_01590), EGT29_01960, EGT29_05540, leuD (EGT29_16040), EGT29_16630, leuD (EGT29_21415), EGT29_25770, leuD (EGT29_27885).
(3) 2-Methylmaleate => D-erythro-3-Methylmalate. 2-Methylmaleate + H2O <=> D-erythro-3-Methylmalate (R03898, EC 4.2.1.35). Catalysed by 3-isopropylmalate/(R)-2-methylmalate dehydratase large subunit: EGT29_00585, leuC, EGT29_01955, EGT29_05545, EGT29_16625, EGT29_25765, EGT29_27940; 3-isopropylmalate/(R)-2-methylmalate dehydratase small subunit: EGT29_00590, leuD, EGT29_01960, EGT29_05540, EGT29_16630, EGT29_25770.
(4) D-erythro-3-Methylmalate => 2-Oxobutanoate. 2-Oxobutanoate + CO2 + NADH + H+ <=> D-erythro-3-Methylmalate + NAD+ (R00994, EC 1.1.1.85). Catalysed by 3-isopropylmalate dehydrogenase: EGT29_11575, leuB (EGT29_16035), EGT29_26755.

Further reactions:
* L-Threonine => 2-Oxobutanoate. L-Threonine <=> 2-Oxobutanoate + Ammonia (R00996, EC 4.3.1.19). Catalysed by threonine dehydratase: ilvA (EGT29_03550), EGT29_24280.
* L-Methionine => S-Adenosyl-L-methionine. Orthophosphate + Diphosphate + S-Adenosyl-L-methionine <=> ATP + L-Methionine + H2O (R00177, EC 2.5.1.6). Catalysed by S-adenosylmethionine synthetase: EGT29_25315.
* D-Fructose 1,6-bisphosphate <=> D-Glyceraldehyde 3-phosphate. D-Fructose 1,6-bisphosphate <=> Glycerone phosphate + D-Glyceraldehyde 3-phosphate (R01068, EC 4.1.2.13). Catalysed by fructose-bisphosphate aldolase, class II: EGT29_21825.
* Prephenate => L-Arogenate. Oxaloacetate + L-Arogenate <=> L-Aspartate + Prephenate (R01731, EC 2.6.1.57). Catalysed by aromatic-amino-acid transaminase: EGT29_02395, EGT29_12670.
* L-Arogenate => L-Phenylalanine. L-Arogenate <=> L-Phenylalanine + H2O + CO2 (R00691, EC 4.2.1.51). Catalysed by chorismate mutase / prephenate dehydratase: pheA.
* L-Serine => O-Acetyl-L-serine. L-Serine + Acetyl-CoA <=> O-Acetyl-L-serine + CoA (R00586, EC 2.3.1.30). Catalysed by serine O-acetyltransferase: EGT29_09450.
* D-Ribose 5-phosphate => 5-Phospho-alpha-D-ribose 1-diphosphate. ATP + D-Ribose 5-phosphate <=> AMP + 5-Phospho-alpha-D-ribose 1-diphosphate (R01049, EC 2.7.6.1). Catalysed by ribose-phosphate pyrophosphokinase: EGT29_01635.
* L-Aspartate 4-semialdehyde => L-2,4-Diaminobutanoate. L-Glutamate + L-Aspartate 4-semialdehyde <=> 2-Oxoglutarate + L-2,4-Diaminobutanoate (R06977, EC 2.6.1.76). Catalysed by diaminobutyrate-2-oxoglutarate transaminase: ectB (EGT29_07180).
* 3-Methyl-2-oxobutanoic acid => alpha-Isopropylmalate. alpha-Isopropylmalate + CoA <=> Acetyl-CoA + 3-Methyl-2-oxobutanoic acid + H2O (R01213, EC 2.3.3.13). Catalysed by 2-isopropylmalate synthase: leuA (EGT29_01205), EGT29_17135.
* alpha-Isopropylmalate => (2R,3S)-3-Isopropylmalate. (2R,3S)-3-Isopropylmalate <=> alpha-Isopropylmalate (R10170, EC 4.2.1.33). Catalysed by 3-isopropylmalate/(R)-2-methylmalate dehydratase large subunit: EGT29_00585, leuC, EGT29_01955, EGT29_05545, EGT29_16625, EGT29_25765, EGT29_27940; 3-isopropylmalate/(R)-2-methylmalate dehydratase small subunit: EGT29_00590, leuD, EGT29_01960, EGT29_05540, EGT29_16630, EGT29_25770.
* (2R,3S)-3-Isopropylmalate => 4-Methyl-2-oxopentanoate. (2R,3S)-3-Isopropylmalate + NAD+ <=> 4-Methyl-2-oxopentanoate + CO2 + NADH + H+ (R10052, EC 1.1.1.85). Catalysed by 3-isopropylmalate dehydrogenase: EGT29_11575, leuB, EGT29_26755.
* L-Aspartate => L-Alanine. L-Aspartate <=> L-Alanine + CO2 (R00397, EC 4.1.1.12). Catalysed by aspartate 4-decarboxylase: EGT29_14105.
* L-Aspartate => L-Asparagine. ATP + L-Aspartate + L-Glutamine + H2O <=> AMP + Diphosphate + L-Asparagine + L-Glutamate (R00578, EC 6.3.5.4). Catalysed by asparagine synthase (glutamine-hydrolysing): asnB (EGT29_04965).
* L-Glutamate => L-Glutamine. ATP + L-Glutamate + Ammonia <=> ADP + Orthophosphate + L-Glutamine (R00253, EC 6.3.1.2). Catalysed by glutamine synthetase: EGT29_09150.
* L-Glutamine => L-Glutamate. 2 L-Glutamate + NADP+ <=> L-Glutamine + 2-Oxoglutarate + NADPH + H+ (R00114, EC 1.4.1.13). Catalysed by glutamate synthase (NADPH) large chain: EGT29_24920; glutamate synthase (NADPH) small chain: EGT29_24915.
* Glycine <=> L-Serine. 5,10-Methylenetetrahydrofolate + Glycine + H2O <=> Tetrahydrofolate + L-Serine (R00945, EC 2.1.2.1). Catalysed by glycine hydroxymethyltransferase: EGT29_22475.
* L-Serine => Pyruvate. L-Serine <=> Pyruvate + Ammonia (R00220, EC 4.3.1.17, 4.3.1.19). Catalysed by L-serine dehydratase: EGT29_01360; threonine dehydratase: ilvA, EGT29_24280.
* L-Ornithine => L-Proline. L-Ornithine <=> L-Proline + Ammonia (R00671, EC 4.3.1.12). Catalysed by ornithine cyclodeaminase: EGT29_14180.
* 2-Oxoglutarate <=> L-Glutamate. L-Alanine + 2-Oxoglutarate <=> Pyruvate + L-Glutamate (R00258, EC 2.6.1.2). Catalysed by alanine-synthesizing transaminase: EGT29_12595.
* (S)-1-Pyrroline-5-carboxylate => L-Proline. L-Proline + NAD+ <=> (S)-1-Pyrroline-5-carboxylate + NADH + H+ (R01248, EC 1.5.1.2). Catalysed by pyrroline-5-carboxylate reductase: EGT29_08580.
* L-Phenylalanine => L-Tyrosine. Tetrahydrobiopterin + L-Phenylalanine + Oxygen <=> Dihydrobiopterin + L-Tyrosine + H2O (R01795, EC 1.14.16.1). Catalysed by phenylalanine-4-hydroxylase: EGT29_04295.
* O-Acetyl-L-serine => S-Sulfo-L-cysteine. O-Acetyl-L-serine + Thiosulfate <=> S-Sulfo-L-cysteine + Acetate (R03132, EC 2.5.1.144). Catalysed by S-sulfo-L-cysteine synthase (O-acetyl-L-serine-dependent): cysM (EGT29_08795).
* L-Histidinol => L-Histidine. L-Histidinol + 2 NAD+ + H2O <=> L-Histidine + 2 NADH + 2 H+ (R01158, EC 1.1.1.23). Catalysed by histidinol dehydrogenase: hisD.
* L-Leucine <=> 4-Methyl-2-oxopentanoate. L-Leucine + 2-Oxoglutarate <=> 4-Methyl-2-oxopentanoate + L-Glutamate (R01090, EC 2.6.1.42). Catalysed by branched-chain amino acid aminotransferase: EGT29_06220, EGT29_28150.

Modules complete in this genome:
* Valine/isoleucine biosynthesis, pyruvate => valine / 2-oxobutanoate => isoleucine (M00019)
* Serine biosynthesis, glycerate-3P => serine (M00020)
* Shikimate pathway, phosphoenolpyruvate + erythrose-4P => chorismate (M00022)
* Tryptophan biosynthesis, chorismate => tryptophan (M00023)
* Phenylalanine biosynthesis, chorismate => phenylpyruvate => phenylalanine (M00024)
* Tyrosine biosynthesis, chorismate => HPP => tyrosine (M00025)
* Histidine biosynthesis, PRPP => histidine (M00026)
* Ornithine biosynthesis, glutamate => ornithine (M00028)
* Ectoine biosynthesis, aspartate => ectoine (M00033)
* Citrate cycle, first carbon oxidation, oxaloacetate => 2-oxoglutarate (M00010)
* Glycolysis, core module involving three-carbon compounds (M00002)
* PRPP biosynthesis, ribose-5P => PRPP (M00005)
* Pentose phosphate pathway, non-oxidative phase, fructose-6P => ribose-5P (M00007)
* Proline biosynthesis, glutamate => proline (M00015)
* Lysine biosynthesis, succinyl-DAP pathway, aspartate => lysine (M00016)
* Threonine biosynthesis, aspartate => homoserine => threonine (M00018)
* Isoleucine biosynthesis, threonine => 2-oxobutanoate => isoleucine (M00570)
* Leucine biosynthesis, 2-oxoisovalerate => 2-oxoisocaproate (M00432)
* Arginine biosynthesis, ornithine => arginine (M00844)
